# Protein export - Methylobacterium sp. XJLW
KEGG pathway metx03060
Organism: Methylobacterium sp. XJLW (Prokaryotes > Bacteria > Alphaproteobacteria > Methylobacterium)
Derived from the reference map by orthology, which does not show that the pathway is active here.
Only part of this genome's gene assignments is listed here.
Class: Genetic Information Processing > Folding, sorting and degradation

The protein export is the active transport of proteins from the cytoplasm to the exterior of the cell, or to the periplasmic compartment in Gram-negative bacteria. The sec dependent pathway is the general protein export system that transports newly synthesized proteins into or across the cell membrane. The translocation channel is formed from a conserved trimeric membrane protein complex, called the Sec61/SecY complex. The twin-arginine translocation (Tat) pathway is another protein transport system that transports folded proteins in bacteria, archaea, and chloroplasts. Many Tat systems comprise three functionally different membrane proteins, TatA, TatB, and TatC, but TatA and TatE seem to have overlapping functions, with TatA having by far the more important role.

Genes
* ffs (A3862_16160): signal recognition particle 4.5S RNA [K01983]
* A3862_19410: protein-export membrane protein SecD [K12257]
